Pathway: Butanoate metabolism - Streptococcus salivarius JIM8777
KEGG pathway stj00650
Organism: Streptococcus salivarius JIM8777 (Prokaryotes > Bacteria > Bacilli > Streptococcus)
Derived from the reference map by orthology, which does not show that the pathway is active here.
Class: Metabolism > Carbohydrate metabolism

## Reactions
- Acetoacetyl-CoA + Acetyl-CoA => (S)-3-Hydroxy-3-methylglutaryl-CoA. (S)-3-Hydroxy-3-methylglutaryl-CoA + CoA <=> Acetyl-CoA + H2O + Acetoacetyl-CoA (R01978, EC 2.3.3.10). Catalysed by hydroxymethylglutaryl-CoA synthase: hmcM (SALIVA_0587).
- Pyruvate => Acetyl-CoA. Acetyl-CoA + Formate <=> CoA + Pyruvate (R00212, EC 2.3.1.54). Catalysed by formate C-acetyltransferase: pfl (SALIVA_1726).
- Pyruvate => (S)-2-Acetolactate. (S)-2-Acetolactate + CO2 <=> 2 Pyruvate (R00226, EC 2.2.1.6). Catalysed by acetolactate synthase I/II/III large subunit: alsS (SALIVA_1169), ilvB (SALIVA_1941); acetolactate synthase I/III small subunit: ilvH (SALIVA_1940).
- (S)-2-Acetolactate => (R)-Acetoin. (S)-2-Acetolactate <=> (R)-Acetoin + CO2 (R02948, EC 4.1.1.5). Catalysed by acetolactate decarboxylase: aldB (SALIVA_1168).
- (R)-Acetoin <=> (R,R)-Butane-2,3-diol. (R,R)-Butane-2,3-diol + NAD+ <=> (R)-Acetoin + NADH + H+ (R02946, EC 1.1.1.4). Catalysed by (R,R)-butanediol dehydrogenase / meso-butanediol dehydrogenase / diacetyl reductase: gutB (SALIVA_1693); meso-butanediol dehydrogenase / (S,S)-butanediol dehydrogenase / diacetyl reductase: butA (SALIVA_1174).
- Diacetyl => (R)-Acetoin. (R)-Acetoin + NAD+ <=> Diacetyl + NADH + H+ (R02855, EC 1.1.1.303). Catalysed by (R,R)-butanediol dehydrogenase / meso-butanediol dehydrogenase / diacetyl reductase: gutB; meso-butanediol dehydrogenase / (S,S)-butanediol dehydrogenase / diacetyl reductase: butA.
- Diacetyl => (S)-Acetoin. Diacetyl + NADH + H+ <=> (S)-Acetoin + NAD+ (R09078, EC 1.1.1.304). Catalysed by meso-butanediol dehydrogenase / (S,S)-butanediol dehydrogenase / diacetyl reductase: butA.
- (S)-Acetoin <=> (S,S)-Butane-2,3-diol. (S,S)-Butane-2,3-diol + NAD+ <=> (S)-Acetoin + NADH + H+ (R03707, EC 1.1.1.76). Catalysed by meso-butanediol dehydrogenase / (S,S)-butanediol dehydrogenase / diacetyl reductase: butA.
- Butanal => Butanoyl-CoA. Butanal + CoA + NAD+ <=> Butanoyl-CoA + NADH + H+ (R01172, EC 1.2.1.10). Catalysed by acetaldehyde dehydrogenase / alcohol dehydrogenase: adhE (SALIVA_1949).
- meso-2,3-Butanediol <=> (S)-Acetoin. meso-2,3-Butanediol + NAD+ <=> (S)-Acetoin + NADH + H+ (R10504, EC 1.1.1.-). Catalysed by (R,R)-butanediol dehydrogenase / meso-butanediol dehydrogenase / diacetyl reductase: gutB.
- meso-2,3-Butanediol <=> (R)-Acetoin. meso-2,3-Butanediol + NAD+ <=> (R)-Acetoin + NADH + H+ (R10505, EC 1.1.1.-). Catalysed by meso-butanediol dehydrogenase / (S,S)-butanediol dehydrogenase / diacetyl reductase: butA.

## Compounds on the reference map, across all species
Pyruvate; Acetyl-CoA; L-Glutamate; 2-Oxoglutarate; Succinate; Succinyl-CoA; Fumarate; Methanol; Butanoyl-CoA; Acetoacetate; Acetone; Succinate semialdehyde; Butanoic acid; Acetoacetyl-CoA; 4-Aminobutanoate; (S)-3-Hydroxy-3-methylglutaryl-CoA; (R)-Malate; Diacetyl; (R)-Acetoin; Crotonoyl-CoA; 4-Hydroxybutanoic acid; (R)-3-Hydroxybutanoate; (S)-3-Hydroxybutanoyl-CoA; Maleic acid; Butanal; (S)-Acetoin; Propan-2-ol; Vinylacetyl-CoA; Glutaconyl-1-CoA; Butanoylphosphate; 2-Hydroxyglutarate; (R,R)-Butane-2,3-diol; (S,S)-Butane-2,3-diol; 2-Hydroxyglutaryl-CoA; (R)-3-Hydroxybutanoyl-CoA; (R)-3-((R)-3-Hydroxybutanoyloxy)butanoate; (S)-2-Acetolactate; 1-Butanol; Poly-beta-hydroxybutyrate; 3-Butynoate; 3-Butyn-1-al; 3-Butyn-1-ol; 4-Hydroxybutyryl-CoA; Methyl acetate; meso-2,3-Butanediol; Propane; Butane

## Related pathways
- Glycolysis / Gluconeogenesis; Citrate cycle (TCA cycle); Alanine, aspartate and glutamate metabolism; Arginine and proline metabolism; Pyruvate metabolism; Vitamin B6 metabolism
